Glycerophospholipid Metabolism in Escherichia coli str. K-12 substr. MG1655 (part 2 of 3)
Subsystem of iML1515_TGECKO (SchubertP/DeleteriousGenes), a genome-scale metabolic model of Escherichia coli str. K-12 substr. MG1655. It holds 281 reactions and 23 genes.

- Dodecanoly-phosphate (n-C12:0) + Glycerol 3-phosphate + 1.23012 Probable glycerol-3-phosphate acyltransferase -> 1-dodecanoyl-sn-glycerol 3-phosphate + H+ + Phosphate + flux forward coupling for R_APG3PAT120 in the cytosol. Acyl-phosphate:glycerol-3-phosphate acyltransferase (C12:0), encoded by plsY [b3059].
- H2O + Phosphatidylglycerophosphate (ditetradec-7-enoyl, n-C14:1) + 0.455961 Phosphatidylglycerophosphatase B -> Phosphatidylglycerol (ditetradec-7-enoyl, n-C14:1) + Phosphate + flux forward coupling for R_PGPP141 in the cytosol. Phosphatidylglycerol phosphate phosphatase (n-C14:1) (iso2), encoded by pgpB [b1278].
- CDP-1,2-ditetradec-7-enoylglycerol + L-Serine + 2.26556 CDP-diacylglycerol--serine O-phosphatidyltransferase -> CMP + H+ + Phosphatidylserine (ditetradec-7-enoyl, n-C14:1) + flux forward coupling for R_PSSA141 in the cytosol. Phosphatidylserine syntase (n-C14:1), encoded by pssA [b2585].
- H+ + Phosphatidylserine (ditetradec-7-enoyl, n-C14:1) + 3.68259 Phosphatidylserine decarboxylase proenzyme -> CO2 + Phosphatidylethanolamine (ditetradec-7-enoyl, n-C14:1) + flux forward coupling for R_PSD141 in the cytosol. Phosphatidylserine decarboxylase (n-C14:1), encoded by psd [b4160].
- 2-Acyl-sn-glycero-3-phosphoethanolamine (n-C18:0) + Phosphatidylglycerol (dioctadecanoyl, n-C18:0) + 1.03269 Lysophospholipase L2 -> Acyl phosphatidylglycerol (n-C18:0) + Sn-Glycero-3-phosphoethanolamine + flux forward coupling for R_LPLIPAL2ATE180 in the cytosol. Lysophospholipase L2 (acyltransferase, 2-acyl-glycerophosphoethanolamine, n-C18:0), encoded by pldB [b3825].
- H2O + Phosphatidylglycerophosphate (dioctadecanoyl, n-C18:0) + 0.455961 Phosphatidylglycerophosphatase B -> Phosphatidylglycerol (dioctadecanoyl, n-C18:0) + Phosphate + flux forward coupling for R_PGPP180 in the cytosol. Phosphatidylglycerol phosphate phosphatase (n-C18:0) (iso2) (EC 3.1.3.27), encoded by pgpB [b1278].
- Sn-Glycero-3-phospho-1-inositol + H2O + 1.44435 Glycerophosphodiester phosphodiesterase, cytoplasmic -> Glycerol 3-phosphate + H+ + Myo-Inositol + flux forward coupling for R_GPDDA5 in the cytosol. Glycerophosphodiester phosphodiesterase (Glycerophosphoinositol) (EC 3.1.4.44), encoded by ugpQ [b3449].
- Sn-Glycero-3-phosphocholine [periplasm] + H2O [periplasm] + 1.18817 Glycerophosphodiester phosphodiesterase, periplasmic [periplasm] -> Choline [periplasm] + Glycerol 3-phosphate [periplasm] + H+ [periplasm] + flux forward coupling for R_GPDDA1pp [cytosol]. Glycerophosphodiester phosphodiesterase (Glycerophosphocholine) (EC 3.1.4.2, 3.1.4.46), encoded by glpQ [b2239].
- Sn-Glycero-3-phospho-1-inositol [periplasm] + H2O [periplasm] + 0.748789 Glycerophosphodiester phosphodiesterase, periplasmic [periplasm] -> Glycerol 3-phosphate [periplasm] + H+ [periplasm] + Myo-Inositol [periplasm] + flux forward coupling for R_GPDDA5pp [cytosol]. Glycerophosphodiester phosphodiesterase (Glycerophosphoinositol) (EC 3.1.4.44), encoded by glpQ [b2239].
- Glycerophosphoserine [periplasm] + H2O [periplasm] + 0.941947 Glycerophosphodiester phosphodiesterase, periplasmic [periplasm] -> Glycerol 3-phosphate [periplasm] + H+ [periplasm] + L-Serine [periplasm] + flux forward coupling for R_GPDDA3pp [cytosol]. Glycerophosphodiester phosphodiesterase (Glycerophosphoserine) (EC 3.1.4.46), encoded by glpQ [b2239].
- H2O [periplasm] + Phosphatidylethanolamine (ditetradecanoyl, n-C14:0) [periplasm] + 0.193214 Phospholipase A1 [periplasm] -> 2-Acyl-sn-glycero-3-phosphoethanolamine (n-C14:0) [periplasm] + H+ [periplasm] + Tetradecanoate (n-C14:0) [periplasm] + flux forward coupling for R_PLIPA1E140pp [cytosol]. Phospholipase A1 (phosphatidylethanolamine, n-C14:0) (periplasm), encoded by pldA [b3821].
- 2-Acyl-sn-glycero-3-phosphoethanolamine (n-C14:0) + H2O + 1.03269 Lysophospholipase L2 -> Sn-Glycero-3-phosphoethanolamine + H+ + Tetradecanoate (n-C14:0) + flux forward coupling for R_LPLIPAL2E140 in the cytosol. Lysophospholipase L2 (2-acylglycerophosphoethanolamine, n-C14:0), encoded by pldB [b3825].
- 2-Acyl-sn-glycero-3-phosphoethanolamine (n-C14:0) + ATP + Tetradecanoate (n-C14:0) + 9.57977 Bifunctional protein Aas [Includes: 2-acylglycerophosphoethanolamine acyltransferase -> AMP + Phosphatidylethanolamine (ditetradecanoyl, n-C14:0) + Diphosphate + flux forward coupling for R_2AGPEAT140 in the cytosol. 2-acyl-glycerophospho-ethanolamine acyltransferase (n-C14:0), encoded by aas [b2836].
- 2-Acyl-sn-glycero-3-phosphoglycerol (n-C14:0) + ATP + Tetradecanoate (n-C14:0) + 9.57977 Bifunctional protein Aas [Includes: 2-acylglycerophosphoethanolamine acyltransferase -> AMP + Phosphatidylglycerol (ditetradecanoyl, n-C14:0) + Diphosphate + flux forward coupling for R_2AGPGAT140 in the cytosol. 2-acyl-glycerophospho-glycerol acyltransferase (n-C14:0), encoded by aas [b2836].
- H2O [periplasm] + Phosphatidylethanolamine (dihexadecanoyl, n-C16:0) [periplasm] + 0.193214 Phospholipase A1 [periplasm] -> 2-Acyl-sn-glycero-3-phosphoethanolamine (n-C16:0) [periplasm] + H+ [periplasm] + Hexadecanoate (n-C16:0) [periplasm] + flux forward coupling for R_PLIPA1E160pp [cytosol]. Phospholipase A1 (phosphatidylethanolamine, n-C16:0) (periplasm) (EC 3.1.1.32), encoded by pldA [b3821].
- H2O [periplasm] + Phosphatidylethanolamine (dihexadec-9enoyl, n-C16:1) [periplasm] + 0.193214 Phospholipase A1 [periplasm] -> 2-Acyl-sn-glycero-3-phosphoethanolamine (n-C16:1) [periplasm] + H+ [periplasm] + Hexadecenoate (n-C16:1) [periplasm] + flux forward coupling for R_PLIPA1E161pp [cytosol]. Phospholipase A1 (phosphatidylethanolamine, n-C16:1) (periplasm), encoded by pldA [b3821].
- 2-Acyl-sn-glycero-3-phosphoethanolamine (n-C18:0) + H2O + 1.03269 Lysophospholipase L2 -> Sn-Glycero-3-phosphoethanolamine + H+ + Octadecanoate (n-C18:0) + flux forward coupling for R_LPLIPAL2E180 in the cytosol. Lysophospholipase L2 (2-acylglycerophosphoethanolamine, n-C18:0) (EC 3.1.1.5), encoded by pldB [b3825].
- 2-Acyl-sn-glycero-3-phosphoglycerol (n-C18:0) + ATP + Octadecanoate (n-C18:0) + 9.57977 Bifunctional protein Aas [Includes: 2-acylglycerophosphoethanolamine acyltransferase -> AMP + Phosphatidylglycerol (dioctadecanoyl, n-C18:0) + Diphosphate + flux forward coupling for R_2AGPGAT180 in the cytosol. 2-acyl-glycerophospho-glycerol acyltransferase (n-C18:0), encoded by aas [b2836].
- 2-Acyl-sn-glycero-3-phosphoethanolamine (n-C18:0) + ATP + Octadecanoate (n-C18:0) + 9.57977 Bifunctional protein Aas [Includes: 2-acylglycerophosphoethanolamine acyltransferase -> AMP + Phosphatidylethanolamine (dioctadecanoyl, n-C18:0) + Diphosphate + flux forward coupling for R_2AGPEAT180 in the cytosol. 2-acyl-glycerophospho-ethanolamine acyltransferase (n-C18:0) (EC 2.3.1.40), encoded by aas [b2836].
- 2-Acyl-sn-glycero-3-phosphoglycerol (n-C16:1) + H2O + 1.03269 Lysophospholipase L2 -> Glycerophosphoglycerol + H+ + Hexadecenoate (n-C16:1) + flux forward coupling for R_LPLIPAL2G161 in the cytosol. Lysophospholipase L2 (2-acylglycerophosphoglycerol, n-C16:1), encoded by pldB [b3825].
- 2-Acyl-sn-glycero-3-phosphoethanolamine (n-C16:1) + ATP + Hexadecenoate (n-C16:1) + 9.57977 Bifunctional protein Aas [Includes: 2-acylglycerophosphoethanolamine acyltransferase -> AMP + Phosphatidylethanolamine (dihexadec-9enoyl, n-C16:1) + Diphosphate + flux forward coupling for R_2AGPEAT161 in the cytosol. 2-acyl-glycerophospho-ethanolamine acyltransferase (n-C16:1), encoded by aas [b2836].
- 2-Acyl-sn-glycero-3-phosphoglycerol (n-C16:1) + ATP + Hexadecenoate (n-C16:1) + 9.57977 Bifunctional protein Aas [Includes: 2-acylglycerophosphoethanolamine acyltransferase -> AMP + Phosphatidylglycerol (dihexadec-9-enoyl, n-C16:1) + Diphosphate + flux forward coupling for R_2AGPGAT161 in the cytosol. 2-acyl-glycerophospho-glycerol acyltransferase (n-C16:1), encoded by aas [b2836].
- 2-Acyl-sn-glycero-3-phosphoglycerol (n-C18:1) + H2O + 1.03269 Lysophospholipase L2 -> Glycerophosphoglycerol + H+ + Octadecenoate (n-C18:1) + flux forward coupling for R_LPLIPAL2G181 in the cytosol. Lysophospholipase L2 (2-acylglycerophosphoglycerol, n-C18:1), encoded by pldB [b3825].
- 2-Acyl-sn-glycero-3-phosphoglycerol (n-C18:1) + ATP + Octadecenoate (n-C18:1) + 9.57977 Bifunctional protein Aas [Includes: 2-acylglycerophosphoethanolamine acyltransferase -> AMP + Phosphatidylglycerol (dioctadec-11-enoyl, n-C18:1) + Diphosphate + flux forward coupling for R_2AGPGAT181 in the cytosol. 2-acyl-glycerophospho-glycerol acyltransferase (n-C18:1), encoded by aas [b2836].
- 2-Acyl-sn-glycero-3-phosphoethanolamine (n-C18:1) + ATP + Octadecenoate (n-C18:1) + 9.57977 Bifunctional protein Aas [Includes: 2-acylglycerophosphoethanolamine acyltransferase -> AMP + Phosphatidylethanolamine (dioctadec-11-enoyl, n-C18:1) + Diphosphate + flux forward coupling for R_2AGPEAT181 in the cytosol. 2-acyl-glycerophospho-ethanolamine acyltransferase (n-C18:1), encoded by aas [b2836].
- 2-Acyl-sn-glycero-3-phosphoethanolamine (n-C14:1) + H2O + 1.03269 Lysophospholipase L2 -> Sn-Glycero-3-phosphoethanolamine + H+ + Tetradecenoate (n-C14:1) + flux forward coupling for R_LPLIPAL2E141 in the cytosol. Lysophospholipase L2 (2-acylglycerophosphoethanolamine, n-C14:1), encoded by pldB [b3825].
- 2-Acyl-sn-glycero-3-phosphoethanolamine (n-C14:1) + ATP + Tetradecenoate (n-C14:1) + 9.57977 Bifunctional protein Aas [Includes: 2-acylglycerophosphoethanolamine acyltransferase -> AMP + Phosphatidylethanolamine (ditetradec-7-enoyl, n-C14:1) + Diphosphate + flux forward coupling for R_2AGPEAT141 in the cytosol. 2-acyl-glycerophospho-ethanolamine acyltransferase (n-C14:1), encoded by aas [b2836].
- 2-Acyl-sn-glycero-3-phosphoglycerol (n-C14:1) + ATP + Tetradecenoate (n-C14:1) + 9.57977 Bifunctional protein Aas [Includes: 2-acylglycerophosphoethanolamine acyltransferase -> AMP + Phosphatidylglycerol (ditetradec-7-enoyl, n-C14:1) + Diphosphate + flux forward coupling for R_2AGPGAT141 in the cytosol. 2-acyl-glycerophospho-glycerol acyltransferase (n-C14:1), encoded by aas [b2836].
- 2-Acyl-sn-glycero-3-phosphoethanolamine (n-C16:1) + H2O + 1.03269 Lysophospholipase L2 -> Sn-Glycero-3-phosphoethanolamine + H+ + Hexadecenoate (n-C16:1) + flux forward coupling for R_LPLIPAL2E161 in the cytosol. Lysophospholipase L2 (2-acylglycerophosphoethanolamine, n-C16:1), encoded by pldB [b3825].
- 2-Acyl-sn-glycero-3-phosphoethanolamine (n-C18:1) + H2O + 1.03269 Lysophospholipase L2 -> Sn-Glycero-3-phosphoethanolamine + H+ + Octadecenoate (n-C18:1) + flux forward coupling for R_LPLIPAL2E181 in the cytosol. Lysophospholipase L2 (2-acylglycerophosphoethanolamine, n-C18:1), encoded by pldB [b3825].
- 2-Acyl-sn-glycero-3-phosphoglycerol (n-C18:0) + H2O + 1.03269 Lysophospholipase L2 -> Glycerophosphoglycerol + H+ + Octadecanoate (n-C18:0) + flux forward coupling for R_LPLIPAL2G180 in the cytosol. Lysophospholipase L2 (2-acylglycerophosphoglycerol, n-C18:0), encoded by pldB [b3825].
- 2-Acyl-sn-glycero-3-phosphoglycerol (n-C14:1) + H2O + 1.03269 Lysophospholipase L2 -> Glycerophosphoglycerol + H+ + Tetradecenoate (n-C14:1) + flux forward coupling for R_LPLIPAL2G141 in the cytosol. Lysophospholipase L2 (2-acylglycerophosphoglycerol, n-C14:1), encoded by pldB [b3825].
- H2O [periplasm] + Phosphatidylethanolamine (didodecanoyl, n-C12:0) [periplasm] + 0.193214 Phospholipase A1 [periplasm] -> 2-Acyl-sn-glycero-3-phosphoethanolamine (n-C12:0) [periplasm] + Dodecanoate (n-C12:0) [periplasm] + H+ [periplasm] + flux forward coupling for R_PLIPA1E120pp [cytosol]. Phospholipase A1 (phosphatidylethanolamine, n-C12:0) (periplasm), encoded by pldA [b3821].
- H2O [periplasm] + Phosphatidylethanolamine (dioctadec-11-enoyl, n-C18:1) [periplasm] + 0.193214 Phospholipase A1 [periplasm] -> 2-Acyl-sn-glycero-3-phosphoethanolamine (n-C18:1) [periplasm] + H+ [periplasm] + Octadecenoate (n-C18:1) [periplasm] + flux forward coupling for R_PLIPA1E181pp [cytosol]. Phospholipase A1 (phosphatidylethanolamine, n-C18:1) (periplasm), encoded by pldA [b3821].
- H2O [periplasm] + Phosphatidylethanolamine (dioctadecanoyl, n-C18:0) [periplasm] + 0.193214 Phospholipase A1 [periplasm] -> 2-Acyl-sn-glycero-3-phosphoethanolamine (n-C18:0) [periplasm] + H+ [periplasm] + Octadecanoate (n-C18:0) [periplasm] + flux forward coupling for R_PLIPA1E180pp [cytosol]. Phospholipase A1 (phosphatidylethanolamine, n-C18:0) (periplasm) (EC 3.1.1.32), encoded by pldA [b3821].
- 2-tetradec-7-enoyl-sn-glycerol 3-phosphate + H2O + 1.03269 Lysophospholipase L2 -> Glycerol 3-phosphate + 2 H+ + Tetradecenoate (n-C14:1) + flux forward coupling for R_LPLIPAL2A141 in the cytosol. Lysophospholipase L2 (2-acylglycerophosphotidate, n-C14:1) (EC 3.1.1.5), encoded by pldB [b3825].
- Glycerophosphoserine + H2O + 5.22932 Glycerophosphodiester phosphodiesterase, cytoplasmic -> Glycerol 3-phosphate + H+ + L-Serine + flux forward coupling for R_GPDDA3 in the cytosol. Glycerophosphodiester phosphodiesterase (Glycerophosphoserine) (EC 3.1.4.46), encoded by ugpQ [b3449].
- Acetol cytosol + H+ + NADH + 1.55048 Glycerol dehydrogenase -> (R)-Propane-1,2-diol + NAD+ + flux forward coupling for R_ALR4x in the cytosol. Aldose reductase (acetol), encoded by gldA [b3945].
- H2O [periplasm] + Phosphatidylethanolamine (ditetradec-7-enoyl, n-C14:1) [periplasm] + 0.193214 Phospholipase A1 [periplasm] -> 1-Acyl-sn-glycero-3-phosphoethanolamine (n-C14:1) [periplasm] + H+ [periplasm] + Tetradecenoate (n-C14:1) [periplasm] + flux forward coupling for R_PLIPA2E141pp [cytosol]. Phospholipase A2 (phosphatidylethanolamine, n-C14:1) (periplasm), encoded by pldA [b3821].
- 1-Acyl-sn-glycero-3-phosphoethanolamine (n-C14:1) [periplasm] + H2O [periplasm] + 0.108524 Thioesterase 1/protease 1/lysophospholipase L1 [periplasm] -> Sn-Glycero-3-phosphoethanolamine [periplasm] + H+ [periplasm] + Tetradecenoate (n-C14:1) [periplasm] + flux forward coupling for R_LPLIPAL1E141pp [cytosol]. Lysophospholipase L1 (2-acylglycerophosphoethanolamine, n-C14:1) (periplasm), encoded by tesA [b0494].
- Sn-Glycero-3-phosphoethanolamine [periplasm] + H2O [periplasm] + 1.52173 Glycerophosphodiester phosphodiesterase, periplasmic [periplasm] -> Ethanolamine [periplasm] + Glycerol 3-phosphate [periplasm] + H+ [periplasm] + flux forward coupling for R_GPDDA2pp [cytosol]. Glycerophosphodiester phosphodiesterase (Glycerophosphoethanolamine) (EC 3.1.4.2, 3.1.4.46), encoded by glpQ [b2239].
- H2O + Phosphatidylethanolamine (dioctadec-11-enoyl, n-C18:1) + 0.193214 Phospholipase A1 -> 1-Acyl-sn-glycero-3-phosphoethanolamine (n-C18:1) + H+ + Octadecenoate (n-C18:1) in the periplasm. Phospholipase A2 (phosphatidylethanolamine, n-C18:1) (periplasm), encoded by pldA [b3821].
- 1-Acyl-sn-glycero-3-phosphoethanolamine (n-C18:1) + H2O + 0.108524 Thioesterase 1/protease 1/lysophospholipase L1 -> Sn-Glycero-3-phosphoethanolamine + H+ + Octadecenoate (n-C18:1) in the periplasm. Lysophospholipase L1 (2-acylglycerophosphoethanolamine, n-C18:1) (periplasm), encoded by tesA [b0494].
- H2O [periplasm] + Phosphatidylethanolamine (ditetradecanoyl, n-C14:0) [periplasm] + 0.193214 Phospholipase A1 [periplasm] -> 1-Acyl-sn-glycero-3-phosphoethanolamine (n-C14:0) [periplasm] + H+ [periplasm] + Tetradecanoate (n-C14:0) [periplasm] + flux forward coupling for R_PLIPA2E140pp [cytosol]. Phospholipase A2 (phosphatidylethanolamine, n-C14:0) (periplasm), encoded by pldA [b3821].
- 1-Acyl-sn-glycero-3-phosphoethanolamine (n-C14:0) [periplasm] + H2O [periplasm] + 0.108524 Thioesterase 1/protease 1/lysophospholipase L1 [periplasm] -> Sn-Glycero-3-phosphoethanolamine [periplasm] + H+ [periplasm] + Tetradecanoate (n-C14:0) [periplasm] + flux forward coupling for R_LPLIPAL1E140pp [cytosol]. Lysophospholipase L1 (2-acylglycerophosphoethanolamine, n-C14:0) (periplasm), encoded by tesA [b0494].
- H2O [periplasm] + Phosphatidylethanolamine (dihexadecanoyl, n-C16:0) [periplasm] + 0.193214 Phospholipase A1 [periplasm] -> 1-Acyl-sn-glycero-3-phosphoethanolamine (n-C16:0) [periplasm] + H+ [periplasm] + Hexadecanoate (n-C16:0) [periplasm] + flux forward coupling for R_PLIPA2E160pp [cytosol]. Phospholipase A2 (phosphatidylethanolamine, n-C16:0) (periplasm), encoded by pldA [b3821].
- 1-Acyl-sn-glycero-3-phosphoethanolamine (n-C16:0) [periplasm] + H2O [periplasm] + 0.108524 Thioesterase 1/protease 1/lysophospholipase L1 [periplasm] -> Sn-Glycero-3-phosphoethanolamine [periplasm] + H+ [periplasm] + Hexadecanoate (n-C16:0) [periplasm] + flux forward coupling for R_LPLIPAL1E160pp [cytosol]. Lysophospholipase L1 (2-acylglycerophosphoethanolamine, n-C16:0) (periplasm), encoded by tesA [b0494].
- 2-Acyl-sn-glycero-3-phosphoethanolamine (n-C16:0) + H2O + 1.03269 Lysophospholipase L2 -> Sn-Glycero-3-phosphoethanolamine + H+ + Hexadecanoate (n-C16:0) + flux forward coupling for R_LPLIPAL2E160 in the cytosol. Lysophospholipase L2 (2-acylglycerophosphoethanolamine, n-C16:0) (EC 3.1.1.5), encoded by pldB [b3825].
- 2-Acyl-sn-glycero-3-phosphoethanolamine (n-C16:0) + ATP + Hexadecanoate (n-C16:0) + 9.57977 Bifunctional protein Aas [Includes: 2-acylglycerophosphoethanolamine acyltransferase -> AMP + Phosphatidylethanolamine (dihexadecanoyl, n-C16:0) + Diphosphate + flux forward coupling for R_2AGPEAT160 in the cytosol. 2-acyl-glycerophospho-ethanolamine acyltransferase (n-C16:0) (EC 2.3.1.40), encoded by aas [b2836].
- 2-Acyl-sn-glycero-3-phosphoglycerol (n-C16:0) + ATP + Hexadecanoate (n-C16:0) + 9.57977 Bifunctional protein Aas [Includes: 2-acylglycerophosphoethanolamine acyltransferase -> AMP + Phosphatidylglycerol (dihexadecanoyl, n-C16:0) + Diphosphate + flux forward coupling for R_2AGPGAT160 in the cytosol. 2-acyl-glycerophospho-glycerol acyltransferase (n-C16:0), encoded by aas [b2836].
- 2-Acyl-sn-glycero-3-phosphoglycerol (n-C14:0) + H2O + 1.03269 Lysophospholipase L2 -> Glycerophosphoglycerol + H+ + Tetradecanoate (n-C14:0) + flux forward coupling for R_LPLIPAL2G140 in the cytosol. Lysophospholipase L2 (2-acylglycerophosphoglycerol, n-C14:0), encoded by pldB [b3825].
- 2-Acyl-sn-glycero-3-phosphoglycerol (n-C16:0) + H2O + 1.03269 Lysophospholipase L2 -> Glycerophosphoglycerol + H+ + Hexadecanoate (n-C16:0) + flux forward coupling for R_LPLIPAL2G160 in the cytosol. Lysophospholipase L2 (2-acylglycerophosphoglycerol, n-C16:0), encoded by pldB [b3825].
- 2-Acyl-sn-glycero-3-phosphoglycerol (n-C12:0) + H2O + 1.03269 Lysophospholipase L2 -> Dodecanoate (n-C12:0) + Glycerophosphoglycerol + H+ + flux forward coupling for R_LPLIPAL2G120 in the cytosol. Lysophospholipase L2 (2-acylglycerophosphoglycerol, n-C12:0), encoded by pldB [b3825].
- 2-Acyl-sn-glycero-3-phosphoethanolamine (n-C12:0) + ATP + Dodecanoate (n-C12:0) + 9.57977 Bifunctional protein Aas [Includes: 2-acylglycerophosphoethanolamine acyltransferase -> AMP + Phosphatidylethanolamine (didodecanoyl, n-C12:0) + Diphosphate + flux forward coupling for R_2AGPEAT120 in the cytosol. 2-acyl-glycerophospho-ethanolamine acyltransferase (n-C12:0), encoded by aas [b2836].
- 2-Acyl-sn-glycero-3-phosphoglycerol (n-C12:0) + ATP + Dodecanoate (n-C12:0) + 9.57977 Bifunctional protein Aas [Includes: 2-acylglycerophosphoethanolamine acyltransferase -> AMP + Phosphatidylglycerol (didodecanoyl, n-C12:0) + Diphosphate + flux forward coupling for R_2AGPGAT120 in the cytosol. 2-acyl-glycerophospho-glycerol acyltransferase (n-C12:0), encoded by aas [b2836].
- H2O [periplasm] + Phosphatidylethanolamine (ditetradec-7-enoyl, n-C14:1) [periplasm] + 0.193214 Phospholipase A1 [periplasm] -> 2-Acyl-sn-glycero-3-phosphoethanolamine (n-C14:1) [periplasm] + H+ [periplasm] + Tetradecenoate (n-C14:1) [periplasm] + flux forward coupling for R_PLIPA1E141pp [cytosol]. Phospholipase A1 (phosphatidylethanolamine, n-C14:1) (periplasm), encoded by pldA [b3821].
- 2-Acyl-sn-glycero-3-phosphoethanolamine (n-C12:0) + H2O + 1.03269 Lysophospholipase L2 -> Dodecanoate (n-C12:0) + Sn-Glycero-3-phosphoethanolamine + H+ + flux forward coupling for R_LPLIPAL2E120 in the cytosol. Lysophospholipase L2 (2-acylglycerophosphoethanolamine, n-C12:0), encoded by pldB [b3825].
- H2O [periplasm] + Phosphatidylethanolamine (didodecanoyl, n-C12:0) [periplasm] + 0.193214 Phospholipase A1 [periplasm] -> 1-Acyl-sn-glycero-3-phosphoethanolamine (n-C12:0) [periplasm] + Dodecanoate (n-C12:0) [periplasm] + H+ [periplasm] + flux forward coupling for R_PLIPA2E120pp [cytosol]. Phospholipase A2 (phosphatidylethanolamine, n-C12:0) (periplasm), encoded by pldA [b3821].
- 1-Acyl-sn-glycero-3-phosphoethanolamine (n-C12:0) [periplasm] + H2O [periplasm] + 0.108524 Thioesterase 1/protease 1/lysophospholipase L1 [periplasm] -> Dodecanoate (n-C12:0) [periplasm] + Sn-Glycero-3-phosphoethanolamine [periplasm] + H+ [periplasm] + flux forward coupling for R_LPLIPAL1E120pp [cytosol]. Lysophospholipase L1 (2-acylglycerophosphoethanolamine, n-C12:0) (periplasm), encoded by tesA [b0494].
- 2-dodecanoyl-sn-glycerol 3-phosphate + H2O + 1.03269 Lysophospholipase L2 -> Dodecanoate (n-C12:0) + Glycerol 3-phosphate + 2 H+ + flux forward coupling for R_LPLIPAL2A120 in the cytosol. Lysophospholipase L2 (2-acylglycerophosphotidate, n-C12:0) (EC 3.1.1.5), encoded by pldB [b3825].
- H2O [periplasm] + Phosphatidylethanolamine (dihexadec-9enoyl, n-C16:1) [periplasm] + 0.193214 Phospholipase A1 [periplasm] -> 1-Acyl-sn-glycero-3-phosphoethanolamine (n-C16:1) [periplasm] + H+ [periplasm] + Hexadecenoate (n-C16:1) [periplasm] + flux forward coupling for R_PLIPA2E161pp [cytosol]. Phospholipase A2 (phosphatidylethanolamine, n-C16:1) (periplasm), encoded by pldA [b3821].
- 1-Acyl-sn-glycero-3-phosphoethanolamine (n-C16:1) [periplasm] + H2O [periplasm] + 0.108524 Thioesterase 1/protease 1/lysophospholipase L1 [periplasm] -> Sn-Glycero-3-phosphoethanolamine [periplasm] + H+ [periplasm] + Hexadecenoate (n-C16:1) [periplasm] + flux forward coupling for R_LPLIPAL1E161pp [cytosol]. Lysophospholipase L1 (2-acylglycerophosphoethanolamine, n-C16:1) (periplasm), encoded by tesA [b0494].
- H2O + Phosphatidylethanolamine (dioctadecanoyl, n-C18:0) + 0.193214 Phospholipase A1 -> 1-Acyl-sn-glycero-3-phosphoethanolamine (n-C18:0) + H+ + Octadecanoate (n-C18:0) in the periplasm. Phospholipase A2 (phosphatidylethanolamine, n-C18:0) (periplasm), encoded by pldA [b3821].
- 1-Acyl-sn-glycero-3-phosphoethanolamine (n-C18:0) + H2O + 0.128843 Thioesterase 1/protease 1/lysophospholipase L1 -> Sn-Glycero-3-phosphoethanolamine + H+ + Octadecanoate (n-C18:0) in the periplasm. Lysophospholipase L1 (2-acylglycerophosphoethanolamine, n-C18:0) (periplasm), encoded by tesA [b0494].
- 2-tetradecanoyl-sn-glycerol 3-phosphate + H2O + 1.03269 Lysophospholipase L2 -> Glycerol 3-phosphate + 2 H+ + Tetradecanoate (n-C14:0) + flux forward coupling for R_LPLIPAL2A140 in the cytosol. Lysophospholipase L2 (2-acylglycerophosphotidate, n-C14:0) (EC 3.1.1.5), encoded by pldB [b3825].
- 2-hexadecanoyl-sn-glycerol 3-phosphate + H2O + 1.03269 Lysophospholipase L2 -> Glycerol 3-phosphate + 2 H+ + Hexadecanoate (n-C16:0) + flux forward coupling for R_LPLIPAL2A160 in the cytosol. Lysophospholipase L2 (2-acylglycerophosphotidate, n-C16:0) (EC 3.1.1.5), encoded by pldB [b3825].
- 2-hexadec-9-enoyl-sn-glycerol 3-phosphate + H2O + 1.03269 Lysophospholipase L2 -> Glycerol 3-phosphate + 2 H+ + Hexadecenoate (n-C16:1) + flux forward coupling for R_LPLIPAL2A161 in the cytosol. Lysophospholipase L2 (2-acylglycerophosphotidate, n-C16:1), encoded by pldB [b3825].
- 2-octadecanoyl-sn-glycerol 3-phosphate + H2O + 1.03269 Lysophospholipase L2 -> Glycerol 3-phosphate + 2 H+ + Octadecanoate (n-C18:0) + flux forward coupling for R_LPLIPAL2A180 in the cytosol. Lysophospholipase L2 (2-acylglycerophosphotidate, n-C18:0) (EC 3.1.1.5), encoded by pldB [b3825].
- 2-octadec-11-enoyl-sn-glycerol 3-phosphate + H2O + 1.03269 Lysophospholipase L2 -> Glycerol 3-phosphate + 2 H+ + Octadecenoate (n-C18:1) + flux forward coupling for R_LPLIPAL2A181 in the cytosol. Lysophospholipase L2 (2-acylglycerophosphotidate, n-C18:1), encoded by pldB [b3825].
- H+ + Myristoyl-ACP (n-C14:0ACP) + Phosphate + 0.510337 Phosphate acyltransferase -> Acyl carrier protein + Tetradecanoyl-phosphate (n-C14:0) in the cytosol. Acyl-(acyl carrier protein):phosphate acyltransferase (C14:0), encoded by plsX [b1090].
- H2O + Tetradecanoyl-phosphate (n-C14:0) + 0.0987595 Acylphosphatase -> 2 H+ + Phosphate + Tetradecanoate (n-C14:0) + flux forward coupling for R_APH140 in the cytosol. Acylphosphatase (C14:0), encoded by yccX [b0968].
- H+ + Phosphate + Cis-tetradec-7-enoyl-[acyl-carrier protein] (n-C14:1) + 0.510337 Phosphate acyltransferase -> Acyl carrier protein + Tetradecanoyl-phosphate (n-C14:1) in the cytosol. Acyl-(acyl carrier protein):phosphate acyltransferase (C14:1), encoded by plsX [b1090].
- H2O + Tetradecanoyl-phosphate (n-C14:1) + 0.0987595 Acylphosphatase -> 2 H+ + Phosphate + Tetradecenoate (n-C14:1) + flux forward coupling for R_APH141 in the cytosol. Acylphosphatase (C14:1), encoded by yccX [b0968].
- H+ + Cis-hexadec-9-enoyl-[acyl-carrier protein] (n-C16:1) + Phosphate + 0.510337 Phosphate acyltransferase -> Acyl carrier protein + Hexadecanoyl-phosphate (n-C16:1) in the cytosol. Acyl-(acyl carrier protein):phosphate acyltransferase (C16:1), encoded by plsX [b1090].
- H2O + Hexadecanoyl-phosphate (n-C16:1) + 0.0987595 Acylphosphatase -> 2 H+ + Hexadecenoate (n-C16:1) + Phosphate + flux forward coupling for R_APH161 in the cytosol. Acylphosphatase (C16:1), encoded by yccX [b0968].
- H+ + Octadecanoyl-ACP (n-C18:0ACP) + Phosphate + 0.510337 Phosphate acyltransferase -> Acyl carrier protein + Octadecanoyl-phosphate (n-C18:0) in the cytosol. Acyl-(acyl carrier protein):phosphate acyltransferase (C18:0), encoded by plsX [b1090].
- H2O + Octadecanoyl-phosphate (n-C18:0) + 0.0987595 Acylphosphatase -> 2 H+ + Octadecanoate (n-C18:0) + Phosphate + flux forward coupling for R_APH180 in the cytosol. Acylphosphatase (C18:0), encoded by yccX [b0968].
- Dodecanoyl-ACP (n-C12:0ACP) + H+ + Phosphate + 0.510337 Phosphate acyltransferase -> Acyl carrier protein + Dodecanoly-phosphate (n-C12:0) in the cytosol. Acyl-(acyl carrier protein):phosphate acyltransferase (C12:0), encoded by plsX [b1090].
- Dodecanoly-phosphate (n-C12:0) + H2O + 0.0987595 Acylphosphatase -> Dodecanoate (n-C12:0) + 2 H+ + Phosphate + flux forward coupling for R_APH120 in the cytosol. Acylphosphatase (C12:0), encoded by yccX [b0968].
- H+ + Palmitoyl-ACP (n-C16:0ACP) + Phosphate + 0.510337 Phosphate acyltransferase -> Acyl carrier protein + Hexadecanoyl-phosphate (n-C16:0) in the cytosol. Acyl-(acyl carrier protein):phosphate acyltransferase (C16:0), encoded by plsX [b1090].
- H2O + Hexadecanoyl-phosphate (n-C16:0) + 0.0987595 Acylphosphatase -> 2 H+ + Hexadecanoate (n-C16:0) + Phosphate + flux forward coupling for R_APH160 in the cytosol. Acylphosphatase (C16:0), encoded by yccX [b0968].
- H+ + Cis-octadec-11-enoyl-[acyl-carrier protein] (n-C18:1) + Phosphate + 0.510337 Phosphate acyltransferase -> Acyl carrier protein + Octadecanoyl-phosphate (n-C18:1) in the cytosol. Acyl-(acyl carrier protein):phosphate acyltransferase (C18:1), encoded by plsX [b1090].
- H2O + Octadecanoyl-phosphate (n-C18:1) + 0.0987595 Acylphosphatase -> 2 H+ + Octadecenoate (n-C18:1) + Phosphate + flux forward coupling for R_APH181 in the cytosol. Acylphosphatase (C18:1), encoded by yccX [b0968].
- H2O [periplasm] + Phosphatidylglycerophosphate (ditetradecanoyl, n-C14:0) [periplasm] + 0.675207 Phosphatidylglycerophosphatase A [periplasm] -> Phosphatidylglycerol (ditetradecanoyl, n-C14:0) [periplasm] + Phosphate [periplasm] + flux forward coupling for R_PGPP140pp [cytosol]. Phosphatidylglycerol phosphate phosphatase (periplasm, n-C14:0) (iso1), encoded by pgpA [b0418].
- H2O [periplasm] + Phosphatidylglycerol (ditetradecanoyl, n-C14:0) [periplasm] + 0.193214 Phospholipase A1 [periplasm] -> 2-Acyl-sn-glycero-3-phosphoglycerol (n-C14:0) [periplasm] + H+ [periplasm] + Tetradecanoate (n-C14:0) [periplasm] + flux forward coupling for R_PLIPA1G140pp [cytosol]. Phospholipase A1 (phosphatidylglycerol, n-C14:0) (periplasm), encoded by pldA [b3821].
- H2O [periplasm] + Phosphatidylglycerol (ditetradecanoyl, n-C14:0) [periplasm] + 0.193214 Phospholipase A1 [periplasm] -> 1-Acyl-sn-glycero-3-phosphoglycerol (n-C14:0) [periplasm] + H+ [periplasm] + Tetradecanoate (n-C14:0) [periplasm] + flux forward coupling for R_PLIPA2G140pp [cytosol]. Phospholipase A2 (phosphatidylglycerol, n-C14:0) (periplasm), encoded by pldA [b3821].
- 1-Acyl-sn-glycero-3-phosphoglycerol (n-C14:0) [periplasm] + H2O [periplasm] + 0.108524 Thioesterase 1/protease 1/lysophospholipase L1 [periplasm] -> Glycerophosphoglycerol [periplasm] + H+ [periplasm] + Tetradecanoate (n-C14:0) [periplasm] + flux forward coupling for R_LPLIPAL1G140pp [cytosol]. Lysophospholipase L1 (2-acylglycerophosphoglycerol, n-C14:0) (periplasm), encoded by tesA [b0494].
- Glycerophosphoglycerol [periplasm] + H2O [periplasm] + 1.23877 Glycerophosphodiester phosphodiesterase, periplasmic [periplasm] -> Glycerol 3-phosphate [periplasm] + Glycerol [periplasm] + H+ [periplasm] + flux forward coupling for R_GPDDA4pp [cytosol]. Glycerophosphodiester phosphodiesterase (Glycerophosphoglycerol) (EC 3.1.4.46), encoded by glpQ [b2239].
- Cardiolipin (tetraoctadecanoyl, n-C18:0) [periplasm] + Glycerol [periplasm] + 2.84307 Cardiolipin synthase B [periplasm] -> 2 Phosphatidylglycerol (dioctadecanoyl, n-C18:0) [periplasm] + flux reverse coupling for R_CLPNS180pp [cytosol]. Cardiolipin synthase (periplasmic, n-C18:0) (rev) (iso1), encoded by clsB [b0789].
- H2O [periplasm] + Phosphatidylglycerol (dioctadecanoyl, n-C18:0) [periplasm] + 0.193214 Phospholipase A1 [periplasm] -> 2-Acyl-sn-glycero-3-phosphoglycerol (n-C18:0) [periplasm] + H+ [periplasm] + Octadecanoate (n-C18:0) [periplasm] + flux forward coupling for R_PLIPA1G180pp [cytosol]. Phospholipase A1 (phosphatidylglycerol, n-C18:0) (periplasm), encoded by pldA [b3821].
- H2O [periplasm] + Phosphatidylglycerol (dioctadecanoyl, n-C18:0) [periplasm] + 0.193214 Phospholipase A1 [periplasm] -> 1-Acyl-sn-glycero-3-phosphoglycerol (n-C18:0) [periplasm] + H+ [periplasm] + Octadecanoate (n-C18:0) [periplasm] + flux forward coupling for R_PLIPA2G180pp [cytosol]. Phospholipase A2 (phosphatidylglycerol, n-C18:0) (periplasm), encoded by pldA [b3821].
- 1-Acyl-sn-glycero-3-phosphoglycerol (n-C18:0) [periplasm] + H2O [periplasm] + 0.108524 Thioesterase 1/protease 1/lysophospholipase L1 [periplasm] -> Glycerophosphoglycerol [periplasm] + H+ [periplasm] + Octadecanoate (n-C18:0) [periplasm] + flux forward coupling for R_LPLIPAL1G180pp [cytosol]. Lysophospholipase L1 (2-acylglycerophosphoglycerol, n-C18:0) (periplasm), encoded by tesA [b0494].
- 2 Phosphatidylglycerol (dioctadecanoyl, n-C18:0) [periplasm] + 2.84307 Cardiolipin synthase B [periplasm] -> Cardiolipin (tetraoctadecanoyl, n-C18:0) [periplasm] + Glycerol [periplasm] + flux forward coupling for R_CLPNS180pp [cytosol]. Cardiolipin synthase (periplasmic, n-C18:0) (iso1), encoded by clsB [b0789].
- Cardiolipin (tetraoctadecanoyl, n-C18:0) [periplasm] + H2O [periplasm] -> H+ [periplasm] + 1,2-dioctadecanoyl-sn-glycerol 3-phosphate [periplasm] + Phosphatidylglycerol (dioctadecanoyl, n-C18:0) [periplasm] + flux forward coupling for R_CLPNH180pp [cytosol]. Cardiolipin hydrolase (periplasm, n-C18:0), no gene assigned.
- H2O [periplasm] + 1,2-dioctadecanoyl-sn-glycerol 3-phosphate [periplasm] + 0.455961 Phosphatidylglycerophosphatase B [cytosol] -> 1,2-Diacyl-sn-glycerol (dioctadecanoyl, n-C18:0) [periplasm] + Phosphate [periplasm] + flux forward coupling for R_PAPA180pp [cytosol]. Phosphatidate phosphatase (periplasmic, n-C18:0), encoded by pgpB [b1278].